1496.17314.PATRIC.KEGGprot.bhi (csbl/cdifficile_diet_interactions): Lipoic acid metabolism
Organism: an organism or community that the file does not name
3 reactions and 4 genes.
The model file names no subsystems; reactions are grouped by the subsystem or pathway that their identifiers have in BiGG, VMH, KEGG or MetaCyc, so a group may be only a fragment of its pathway.
Gene identifiers with a prefix, such as cdf:CD630_00460, appear to be sequence matches in KEGG and can belong to other species.

- (R)-Lipoic acid + ATP -> PPi + Lipoyl-AMP in the cytosol. ATP:lipoate adenylyltransferase (EC 2.7.7.63), encoded by cdf:CD630_00460 or cdf:CD630_16540 or cdf:CD630_07330.
- Lipoyl-AMP + Apoprotein <-> Protein N6-(lipoyl)lysine + AMP + 2 H+ in the cytosol. rxn07585 (EC 2.7.7.63), encoded by cdf:CD630_00460 or cdf:CD630_16540 or cdf:CD630_07330.
- Octanoyl-ACP + Apoprotein <-> Protein N6-(octanoyl)lysine + H+ + ACP in the cytosol. octanoyl-[acp]:protein N6-octanoyltransferase (EC 2.3.1.181), encoded by bdo:EL88_08185.

Genes: cdf:CD630_00460, cdf:CD630_16540, cdf:CD630_07330, bdo:EL88_08185